# Biosynthesis of nucleotide sugars - Leptolyngbya sp. NIES-3755
KEGG pathway len01250
Organism: Leptolyngbya sp. NIES-3755 (Prokaryotes > Bacteria > Cyanobacteriota > Leptolyngbya)
Projected from a reference pathway through KEGG orthologs, so not all of it need apply to this organism.
Class: Pathway map

UDP-MurNAc biosynthesis, Fru-6P => UDP-MurNAc (module M00995, complete in this genome):
Step 1: D-Fructose 6-phosphate => D-Glucosamine 6-phosphate. L-Glutamine + D-Fructose 6-phosphate <=> L-Glutamate + D-Glucosamine 6-phosphate (R00768, EC 2.6.1.16). Catalysed by glutamine---fructose-6-phosphate transaminase (isomerizing): LEP3755_06350, LEP3755_20160.
Step 2: D-Glucosamine 6-phosphate => alpha-D-Glucosamine 1-phosphate. alpha-D-Glucosamine 1-phosphate <=> D-Glucosamine 6-phosphate (R02060, EC 5.4.2.10). Catalysed by phosphoglucosamine mutase: LEP3755_11800.
Step 3: alpha-D-Glucosamine 1-phosphate => N-Acetyl-alpha-D-glucosamine 1-phosphate. Acetyl-CoA + alpha-D-Glucosamine 1-phosphate <=> CoA + N-Acetyl-alpha-D-glucosamine 1-phosphate (R05332, EC 2.3.1.157). Catalysed by bifunctional UDP-N-acetylglucosamine pyrophosphorylase / glucosamine-1-phosphate N-acetyltransferase: LEP3755_41600.
Step 4: N-Acetyl-alpha-D-glucosamine 1-phosphate => UDP-N-acetyl-alpha-D-glucosamine. UTP + N-Acetyl-alpha-D-glucosamine 1-phosphate <=> Diphosphate + UDP-N-acetyl-alpha-D-glucosamine (R00416, EC 2.7.7.23). Catalysed by bifunctional UDP-N-acetylglucosamine pyrophosphorylase / glucosamine-1-phosphate N-acetyltransferase: LEP3755_41600.
Step 5: UDP-N-acetyl-alpha-D-glucosamine => UDP-N-acetyl-3-(1-carboxyvinyl)-D-glucosamine. Phosphoenolpyruvate + UDP-N-acetyl-alpha-D-glucosamine <=> UDP-N-acetyl-3-(1-carboxyvinyl)-D-glucosamine + Orthophosphate (R00660, EC 2.5.1.7). Catalysed by UDP-N-acetylglucosamine 1-carboxyvinyltransferase: LEP3755_26040.
Step 6: UDP-N-acetyl-3-(1-carboxyvinyl)-D-glucosamine => UDP-N-acetylmuramate. UDP-N-acetylmuramate + NAD+ <=> UDP-N-acetyl-3-(1-carboxyvinyl)-D-glucosamine + NADH + H+ (R03191, EC 1.3.1.98). Catalysed by UDP-N-acetylmuramate dehydrogenase: LEP3755_20860. Alternatively: UDP-N-acetylmuramate + NADP+ <=> UDP-N-acetyl-3-(1-carboxyvinyl)-D-glucosamine + NADPH + H+ (R03192, EC 1.3.1.98). Catalysed by UDP-N-acetylmuramate dehydrogenase: LEP3755_20860.

GDP-D-Rha4N biosynthesis, Fru-6P => GDP-D-Rha4N (module M01006, complete in this genome):
Step 1: D-Fructose 6-phosphate <=> D-Mannose 6-phosphate. D-Mannose 6-phosphate <=> D-Fructose 6-phosphate (R00772, EC 5.3.1.8). Catalysed by mannose-6-phosphate isomerase: LEP3755_05610, LEP3755_25650.
Step 2: D-Mannose 6-phosphate <=> D-Mannose 1-phosphate (R01818, EC 5.4.2.8). Catalysed by mannose-1-phosphate guanylyltransferase / phosphomannomutase: LEP3755_31090.
Step 3: D-Mannose 1-phosphate => GDP-mannose. GTP + D-Mannose 1-phosphate <=> Diphosphate + GDP-mannose (R00885, EC 2.7.7.13). Catalysed by mannose-1-phosphate guanylyltransferase: LEP3755_36740; mannose-1-phosphate guanylyltransferase: LEP3755_49820; mannose-1-phosphate guanylyltransferase / phosphomannomutase: LEP3755_31090.
Step 4: GDP-mannose => GDP-4-dehydro-6-deoxy-D-mannose. GDP-mannose <=> GDP-4-dehydro-6-deoxy-D-mannose + H2O (R00888, EC 4.2.1.47). Catalysed by GDPmannose 4,6-dehydratase: LEP3755_13770, LEP3755_32870.
Step 5: GDP-4-dehydro-6-deoxy-D-mannose => GDP-4-amino-4,6-dideoxy-alpha-D-mannose. GDP-4-amino-4,6-dideoxy-alpha-D-mannose + 2-Oxoglutarate <=> GDP-4-dehydro-6-deoxy-D-mannose + L-Glutamate (R10460, EC 2.6.1.102). Catalysed by perosamine synthetase: LEP3755_47160.

CMP-KDO biosynthesis, ribulose-5P => CMP-KDO (module M00063, complete in this genome):
Step 1: D-Ribulose 5-phosphate => D-Arabinose 5-phosphate. D-Arabinose 5-phosphate <=> D-Ribulose 5-phosphate (R01530, EC 5.3.1.13). Catalysed by arabinose-5-phosphate isomerase: LEP3755_19330.
Step 2: D-Arabinose 5-phosphate => 3-Deoxy-D-manno-octulosonate 8-phosphate. 3-Deoxy-D-manno-octulosonate 8-phosphate + Orthophosphate <=> Phosphoenolpyruvate + D-Arabinose 5-phosphate + H2O (R03254, EC 2.5.1.55). Catalysed by 2-dehydro-3-deoxyphosphooctonate aldolase (KDO 8-P synthase): LEP3755_19290.
Step 3: 3-Deoxy-D-manno-octulosonate 8-phosphate => 3-Deoxy-D-manno-octulosonate. 3-Deoxy-D-manno-octulosonate 8-phosphate + H2O <=> 3-Deoxy-D-manno-octulosonate + Orthophosphate (R03350, EC 3.1.3.45). Catalysed by 3-deoxy-D-manno-octulosonate 8-phosphate phosphatase (KDO 8-P phosphatase): LEP3755_19280.
Step 4: 3-Deoxy-D-manno-octulosonate => CMP-3-deoxy-D-manno-octulosonate. CTP + 3-Deoxy-D-manno-octulosonate <=> Diphosphate + CMP-3-deoxy-D-manno-octulosonate (R03351, EC 2.7.7.38). Catalysed by 3-deoxy-manno-octulosonate cytidylyltransferase (CMP-KDO synthetase): LEP3755_19320.

dTDP-L-Rha biosynthesis, Glc-1P => dTDP-L-Rha (module M00793, complete in this genome):
Step 1: D-Glucose 1-phosphate => dTDP-glucose. dTTP + D-Glucose 1-phosphate <=> Diphosphate + dTDP-glucose (R02328, EC 2.7.7.24). Catalysed by glucose-1-phosphate thymidylyltransferase: LEP3755_44200.
Step 2: dTDP-glucose => dTDP-4-oxo-6-deoxy-D-glucose. dTDP-glucose <=> dTDP-4-oxo-6-deoxy-D-glucose + H2O (R06513, EC 4.2.1.46). Catalysed by dTDP-glucose 4,6-dehydratase: LEP3755_42490, LEP3755_44190.
Step 3: dTDP-4-oxo-6-deoxy-D-glucose <=> dTDP-4-dehydro-beta-L-rhamnose (R06514, EC 5.1.3.13). Catalysed by dTDP-4-dehydrorhamnose 3,5-epimerase: LEP3755_44220.
Step 4: dTDP-4-dehydro-beta-L-rhamnose => dTDP-L-rhamnose. dTDP-L-rhamnose + NADP+ <=> dTDP-4-dehydro-beta-L-rhamnose + NADPH + H+ (R02777, EC 1.1.1.133). Catalysed by dTDP-4-dehydrorhamnose reductase: LEP3755_44210.

UDP-Glc biosynthesis, Glc => UDP-Glc (module M00549, complete in this genome):
Step 1: alpha-D-Glucose => alpha-D-Glucose 6-phosphate. ATP + alpha-D-Glucose <=> ADP + alpha-D-Glucose 6-phosphate (R01786, EC 2.7.1.2). Catalysed by glucokinase: LEP3755_06640; glucokinase: LEP3755_45630.
Step 2: alpha-D-Glucose 6-phosphate => D-Glucose 1-phosphate. D-Glucose 1-phosphate <=> alpha-D-Glucose 6-phosphate (R00959, EC 5.4.2.2). Catalysed by phosphoglucomutase: LEP3755_62020.
Step 3: D-Glucose 1-phosphate => UDP-glucose. Reaction R00289. No gene is listed for this step.

UDP-Gal biosynthesis, Gal => UDP-Gal (module M00554, complete in this genome):
Step 1: alpha-D-Galactose => alpha-D-Galactose 1-phosphate. ATP + alpha-D-Galactose <=> ADP + alpha-D-Galactose 1-phosphate (R01092, EC 2.7.1.6). Catalysed by galactokinase: LEP3755_57980.
Step 2: alpha-D-Galactose 1-phosphate => UDP-alpha-D-galactose. UDP-glucose + alpha-D-Galactose 1-phosphate <=> D-Glucose 1-phosphate + UDP-alpha-D-galactose (R00955, EC 2.7.7.12). Catalysed by UDPglucose--hexose-1-phosphate uridylyltransferase: LEP3755_58000.

UDP-Galf biosynthesis, UDP-Glc => UDP-Galf (module M01004, complete in this genome):
Step 1: UDP-glucose <=> UDP-alpha-D-galactose (R00291, EC 5.1.3.2). Catalysed by UDP-glucose 4-epimerase: LEP3755_02250, LEP3755_05510, LEP3755_58010, LEP3755_63770.
Step 2: UDP-alpha-D-galactose <=> UDP-alpha-D-galactofuranose (R00505, EC 5.4.99.9). Catalysed by UDP-galactopyranose mutase: LEP3755_58030.

ADP-LDmanHep biosynthesis, sedoheptulose-7P => ADP-LDmanHep (module M00064, partly present):
Step 1: Sedoheptulose 7-phosphate => D-glycero-beta-D-manno-Heptose 7-phosphate. Reaction R05645. No gene is listed for this step.
Step 2: D-glycero-beta-D-manno-Heptose 7-phosphate => D-glycero-beta-D-manno-Heptose 1,7-bisphosphate. ATP + D-glycero-beta-D-manno-Heptose 7-phosphate <=> ADP + D-glycero-beta-D-manno-Heptose 1,7-bisphosphate (R05646, EC 2.7.1.167). Catalysed by D-glycero-beta-D-manno-heptose-7-phosphate kinase: LEP3755_36990.
Step 3: D-glycero-beta-D-manno-Heptose 1,7-bisphosphate => D-glycero-beta-D-manno-Heptose 1-phosphate. D-glycero-beta-D-manno-Heptose 1,7-bisphosphate + H2O <=> D-glycero-beta-D-manno-Heptose 1-phosphate + Orthophosphate (R05647, EC 3.1.3.82). Catalysed by D-glycero-D-manno-heptose 1,7-bisphosphate phosphatase: LEP3755_15760.
Step 4: D-glycero-beta-D-manno-Heptose 1-phosphate => ADP-D-glycero-beta-D-manno-heptose. ATP + D-glycero-beta-D-manno-Heptose 1-phosphate <=> Diphosphate + ADP-D-glycero-beta-D-manno-heptose (R05644, EC 2.7.7.70). Catalysed by D-glycero-beta-D-manno-heptose 1-phosphate adenylyltransferase: LEP3755_54780.
Step 5: ADP-D-glycero-beta-D-manno-heptose => ADP-L-glycero-beta-D-manno-heptose. Reaction R05176. No gene is listed for this step.

UDP-Xyl/L-Ara biosynthesis, UDP-Glc => UDP-Xyl => UDP-L-Ala (module M00997, partly present):
Step 1: UDP-glucose => UDP-glucuronate. UDP-glucose + H2O + 2 NAD+ <=> UDP-glucuronate + 2 NADH + 2 H+ (R00286, EC 1.1.1.22). Catalysed by UDPglucose 6-dehydrogenase: LEP3755_01510, LEP3755_05720.
Step 2: UDP-glucuronate => UDP-D-xylose. UDP-glucuronate <=> UDP-D-xylose + CO2 (R01384, EC 4.1.1.35). Catalysed by UDP-glucuronate decarboxylase: LEP3755_01500, LEP3755_05730.
Step 3: UDP-D-xylose <=> UDP-L-arabinose. Reaction R01473. No gene is listed for this step.

Further reactions:
  D-Glucose 1-phosphate => CDP-glucose. CTP + D-Glucose 1-phosphate <=> Diphosphate + CDP-glucose (R00956, EC 2.7.7.33). Catalysed by glucose-1-phosphate cytidylyltransferase: LEP3755_05690.
  UDP-2-acetamido-3-amino-2,3-dideoxy-alpha-D-glucuronate => UDP-2,3-diacetamido-2,3-dideoxy-alpha-D-glucuronate. Acetyl-CoA + UDP-2-acetamido-3-amino-2,3-dideoxy-alpha-D-glucuronate <=> CoA + UDP-2,3-diacetamido-2,3-dideoxy-alpha-D-glucuronate (R10100, EC 2.3.1.201). Catalysed by UDP-2-acetamido-3-amino-2,3-dideoxy-glucuronate N-acetyltransferase: LEP3755_47180.
  D-glycero-alpha-D-manno-Heptose 1,7-bisphosphate => D-glycero-alpha-D-manno-Heptose 1-phosphate. D-glycero-alpha-D-manno-Heptose 1,7-bisphosphate + H2O <=> D-glycero-alpha-D-manno-Heptose 1-phosphate + Orthophosphate (R09771, EC 3.1.3.83). Catalysed by D-glycero-D-manno-heptose 1,7-bisphosphate phosphatase: LEP3755_15760.
  1,6-Anhydro-N-acetyl-beta-muramate => N-Acetylmuramic acid 6-phosphate. ATP + 1,6-Anhydro-N-acetyl-beta-muramate + H2O <=> ADP + N-Acetylmuramic acid 6-phosphate (R12755, EC 2.7.1.170). Catalysed by anhydro-N-acetylmuramic acid kinase: LEP3755_33880.
  GDP-4-dehydro-6-deoxy-D-mannose => GDP-L-fucose. GDP-L-fucose + NADP+ <=> GDP-4-dehydro-6-deoxy-D-mannose + NADPH + H+ (R05692, EC 1.1.1.271). Catalysed by GDP-L-fucose synthase: LEP3755_13780.
  UDP-N-acetyl-alpha-D-glucosamine <=> UDP-N-acetyl-D-mannosamine (R00420, EC 5.1.3.14). Catalysed by UDP-N-acetylglucosamine 2-epimerase (non-hydrolysing): LEP3755_31490.
  D-Glucose 1-phosphate => ADP-glucose. ATP + D-Glucose 1-phosphate <=> Diphosphate + ADP-glucose (R00948, EC 2.7.7.27). Catalysed by glucose-1-phosphate adenylyltransferase: LEP3755_12980.
  alpha-D-Glucose 6-phosphate <=> D-Fructose 6-phosphate (R13199, EC 5.3.1.9). Catalysed by glucose-6-phosphate isomerase: LEP3755_20950.
  UDP-glucose => UDP-6-sulfoquinovose. UDP-glucose + Sulfite <=> UDP-6-sulfoquinovose + H2O (R05775, EC 3.13.1.1). Catalysed by UDP-sulfoquinovose synthase: LEP3755_50230.
  UDP-L-arabinose <=> UDP-L-arabinofuranose (R09009, EC 5.4.99.9). Catalysed by UDP-galactopyranose mutase: LEP3755_58030.
  D-Fructose => D-Fructose 6-phosphate. ATP + D-Fructose <=> ADP + D-Fructose 6-phosphate (R00760, EC 2.7.1.4). Catalysed by fructokinase: LEP3755_45340.

Modules complete in this genome:
  CMP-KDO biosynthesis, ribulose-5P => CMP-KDO (M00063)
  UDP-Glc biosynthesis, Glc => UDP-Glc (M00549)
  UDP-Gal biosynthesis, Gal => UDP-Gal (M00554)
  dTDP-L-Rha biosynthesis, Glc-1P => dTDP-L-Rha (M00793)
  UDP-GlcNAc biosynthesis, prokaryotes, Fru-6P => UDP-GlcNAc (M00909)
  UDP-MurNAc biosynthesis, Fru-6P => UDP-MurNAc (M00995)
  GDP-L-Fuc biosynthesis, GDP-Man => GDP-L-Fuc (M01016)
  GDP-D-Rha4N biosynthesis, Fru-6P => GDP-D-Rha4N (M01006)
  UDP-Galf biosynthesis, UDP-Glc => UDP-Galf (M01004)
  GDP-Man biosynthesis, Fru-6P => GDP-Man (M01000)
